Pathway: Metabolic pathways - Oncorhynchus mykiss (rainbow trout) (part 14 of 15)
KEGG pathway omy01100
Organism: Oncorhynchus mykiss (rainbow trout) (Eukaryotes > Animals > Fishes > other Teleostei)
Projected from a reference pathway through KEGG orthologs, so not all of it need apply to this organism.

Further reactions:
* Protein lysine <=> Protein N6-methyl-L-lysine. Protein lysine + S-Adenosyl-L-methionine <=> Protein N6-methyl-L-lysine + S-Adenosyl-L-homocysteine (R03875, EC 2.1.1.354, 2.1.1.355, 2.1.1.356, 2.1.1.357, 2.1.1.359, 2.1.1.360, 2.1.1.361, 2.1.1.364, 2.1.1.367, 2.1.1.370, 2.1.1.371, 2.1.1.60). Catalysed by [histone H3]-lysine9 N-methyltransferase (ecotropic virus integration site 1 protein): 110503751, 110507082; [histone H3]-lysine4 N-trimethyltransferase ASH1L: 110487650, ash1l (110496012), 110520799, 110520835; [histone H3]-lysine4 N-trimethyltransferase MLL1: 110503544, kmt2a (110507387); [histone H3]-lysine4 N-trimethyltransferase MLL2: kmt2d (110491964), 110532701; [histone H3]-lysine4 N-trimethyltransferase MLL3: 110490933, 110508653, 110530401, 110535292; [histone H3]-lysine4 N-trimethyltransferase MLL5: kmt2e (110490479), 110501025; [histone H3]-lysine9 N-trimethyltransferase SUV39H: 110492276, 110532480; [histone H3]-lysine9 N-trimethyltransferase EHMT: 110487637, 110496106, ehmt1b (110509707), 110523494, ehmt1a (110525474); [histone H3]-lysine4 N-trimethyltransferase SETD1: setd1a (110485207), 110523727, 110525298, 110537198, 110538637; [histone H3]-lysine36 N-trimethyltransferase: setd2 (110520688); [histone H3]-lysine36 N-dimethyltransferase NSD2: 110498309, nsd2 (110504287); [histone H3]-lysine4 N-dimethyltransferase / [histone H3]-lysine27 N-dimethyltransferase: 110525799, 110536201; [histone H3]-lysine4/36 N-trimethyltransferase SMYD: smyd3 (110505334), smyd2a (110505966), 110509834, 110522350, 110523624, smyd1b (110536336), 118936303, smyd1b (118951048); [histone H3]-lysine79 N-trimethyltransferase: 110521445, dot1l (110524305); [histone H4]-lysine20 N-methyltransferase SETD8: 110523849, kmt5ab (110525699), 110537078; [histone H3]-lysine27 N-trimethyltransferase EZH2: ezh2 (110535410); [histone H3]-lysine4 N-methyltransferase: setd7 (110488800); [histone H3]-lysine9 N-trimethyltransferase PRDM2: 110493265, prdm2b (110527823), prdm2a (110532230); [histone H3]-lysine36 N-dimethyltransferase SETMAR: setmar (110494587); [histone H3]-lysine4 N-trimethyltransferase MLL4: 110487656, 110496098, 110510370, 110538034; [histone H3]-lysine36 N-dimethyltransferase NSD1: 110489176, 110504362, 110533599, nsd1b (110537528); [histone H3]-lysine27 N-trimethyltransferase EZH1: 110486277, 110538212; [histone H3]-lysine9 N-trimethyltransferase SETDB2: 110495518, 110517309; calmodulin-lysine N-methyltransferase: camkmt (110499304); [histone H4]-lysine20 N-methyltransferase PRDM6: prdm6 (110526138); [histone H3]-lysine4 N-trimethyltransferase PRDM7/9: 110499247, prdm9 (110502959), 110504577, 110528868; [histone H3]-lysine9 N-methyltransferase: 110491048, prdm16 (110532167).
* Protein N6-methyl-L-lysine <=> Protein N6,N6-dimethyl-L-lysine. S-Adenosyl-L-methionine + Protein N6-methyl-L-lysine <=> S-Adenosyl-L-homocysteine + Protein N6,N6-dimethyl-L-lysine (R04866, EC 2.1.1.354, 2.1.1.355, 2.1.1.356, 2.1.1.357, 2.1.1.359, 2.1.1.360, 2.1.1.362, 2.1.1.370, 2.1.1.371, 2.1.1.60). Catalysed by [histone H3]-lysine4 N-trimethyltransferase ASH1L: 110487650, ash1l, 110520799, 110520835; [histone H3]-lysine4 N-trimethyltransferase MLL1: 110503544, kmt2a; [histone H3]-lysine4 N-trimethyltransferase MLL2: kmt2d, 110532701; [histone H3]-lysine4 N-trimethyltransferase MLL3: 110490933, 110508653, 110530401, 110535292; [histone H3]-lysine4 N-trimethyltransferase MLL5: kmt2e, 110501025; [histone H3]-lysine9 N-trimethyltransferase SUV39H: 110492276, 110532480; [histone H3]-lysine9 N-trimethyltransferase EHMT: 110487637, 110496106, ehmt1b, 110523494, ehmt1a; [histone H3]-lysine4 N-trimethyltransferase SETD1: setd1a, 110523727, 110525298, 110537198, 110538637; [histone H3]-lysine36 N-trimethyltransferase: setd2; [histone H3]-lysine36 N-dimethyltransferase NSD2: 110498309, nsd2; [histone H3]-lysine4 N-dimethyltransferase / [histone H3]-lysine27 N-dimethyltransferase: 110525799, 110536201; [histone H3]-lysine4/36 N-trimethyltransferase SMYD: smyd3, smyd2a, 110509834, 110522350, 110523624, smyd1b, 118936303; [histone H3]-lysine79 N-trimethyltransferase: 110521445, dot1l; [histone H4]-N-methyl-L-lysine20 N-methyltransferase: 110486659, kmt5b (110495327), 110520608, 110526840, 110526843, 110538619; [histone H3]-lysine27 N-trimethyltransferase EZH2: ezh2; [histone H3]-lysine9 N-trimethyltransferase PRDM2: 110493265, prdm2b, prdm2a; [histone H3]-lysine36 N-dimethyltransferase SETMAR: setmar; [histone H3]-lysine4 N-trimethyltransferase MLL4: 110487656, 110496098, 110510370, 110538034; [histone H3]-lysine36 N-dimethyltransferase NSD1: 110489176, 110504362, 110533599, nsd1b; [histone H3]-lysine27 N-trimethyltransferase EZH1: 110486277, 110538212; [histone H3]-lysine9 N-trimethyltransferase SETDB2: 110495518, 110517309; calmodulin-lysine N-methyltransferase: camkmt; [histone H3]-lysine4 N-trimethyltransferase PRDM7/9: 110499247, prdm9, 110504577, 110528868.
* Protein N6,N6-dimethyl-L-lysine <=> Protein N6,N6,N6-trimethyl-L-lysine. S-Adenosyl-L-methionine + Protein N6,N6-dimethyl-L-lysine <=> S-Adenosyl-L-homocysteine + Protein N6,N6,N6-trimethyl-L-lysine (R04867, EC 2.1.1.354, 2.1.1.355, 2.1.1.356, 2.1.1.359, 2.1.1.360, 2.1.1.366, 2.1.1.60). Catalysed by [histone H3]-lysine4 N-trimethyltransferase ASH1L: 110487650, ash1l, 110520799, 110520835; [histone H3]-lysine4 N-trimethyltransferase MLL1: 110503544, kmt2a; [histone H3]-lysine4 N-trimethyltransferase MLL2: kmt2d, 110532701; [histone H3]-lysine4 N-trimethyltransferase MLL3: 110490933, 110508653, 110530401, 110535292; [histone H3]-lysine4 N-trimethyltransferase MLL5: kmt2e, 110501025; [histone H3]-lysine9 N-trimethyltransferase SUV39H: 110492276, 110532480; [histone H3]-lysine9 N-trimethyltransferase EHMT: 110487637, 110496106, ehmt1b, 110523494, ehmt1a; [histone H3]-N6,N6-dimethyl-lysine9 N-methyltransferase: 110496022, 110520820, 110536431; [histone H3]-lysine4 N-trimethyltransferase SETD1: setd1a, 110523727, 110525298, 110537198, 110538637; [histone H3]-lysine36 N-trimethyltransferase: setd2; [histone H3]-lysine36 N-dimethyltransferase NSD2: 110498309, nsd2; [histone H3]-lysine4 N-dimethyltransferase / [histone H3]-lysine27 N-dimethyltransferase: 110525799, 110536201; [histone H3]-lysine4/36 N-trimethyltransferase SMYD: smyd3, smyd2a, 110509834, 110522350, 110523624, smyd1b, 118936303; [histone H3]-lysine79 N-trimethyltransferase: 110521445, dot1l; [histone H3]-lysine27 N-trimethyltransferase EZH2: ezh2; [histone H3]-lysine9 N-trimethyltransferase PRDM2: 110493265, prdm2b, prdm2a; [histone H3]-lysine4 N-trimethyltransferase MLL4: 110487656, 110496098, 110510370, 110538034; [histone H3]-lysine36 N-dimethyltransferase NSD1: 110489176, 110504362, 110533599, nsd1b; [histone H3]-lysine27 N-trimethyltransferase EZH1: 110486277, 110538212; [histone H3]-lysine9 N-trimethyltransferase SETDB2: 110495518, 110517309; calmodulin-lysine N-methyltransferase: camkmt; [histone H3]-lysine4 N-trimethyltransferase PRDM7/9: 110499247, prdm9, 110504577, 110528868.
* Glutaminyl-tRNA <=> L-Glutamyl-tRNA(Gln). Glutaminyl-tRNA + L-Glutamate + Orthophosphate + ADP <=> L-Glutamyl-tRNA(Gln) + L-Glutamine + ATP + H2O (R03905, EC 6.3.5.7). Catalysed by aspartyl-tRNA(Asn)/glutamyl-tRNA(Gln) amidotransferase subunit A: qrsl1 (110505378); aspartyl-tRNA(Asn)/glutamyl-tRNA(Gln) amidotransferase subunit B: 110497381, 110534511; aspartyl-tRNA(Asn)/glutamyl-tRNA(Gln) amidotransferase subunit C: gatc (110525745).
* Chondroitin <=> Dermatan (R04104, EC 5.1.3.19). Catalysed by chondroitin-glucuronate 5-epimerase: 110489883, dsela (110509115), dse (110522129), 110529514.
* 3-Hydroxyisovaleryl-CoA <=> 3-Methylcrotonyl-CoA. 3-Hydroxyisovaleryl-CoA <=> 3-Methylcrotonyl-CoA + H2O (R04137, EC 4.2.1.17). Catalysed by enoyl-CoA hydratase: echs1; enoyl-CoA hydratase / 3-hydroxyacyl-CoA dehydrogenase / 3,2-trans-enoyl-CoA isomerase: ehhadh; enoyl-CoA hydratase / long-chain 3-hydroxyacyl-CoA dehydrogenase: hadhab, 110505842.
* 2-Acyl-1-alkyl-sn-glycero-3-phosphate <=> 1-Alkyl-2-acylglycerol. 2-Acyl-1-alkyl-sn-glycero-3-phosphate + H2O <=> 1-Alkyl-2-acylglycerol + Orthophosphate (R04162, EC 3.1.3.4). Catalysed by phospholipid phosphatase: 110485209, 110495738, 110508536, 110512914, 110521462, plpp3, 110523914, 110524325, 110524516, 110525945, 110528892, 110530523, 110536327, plpp1a, ppap2d, 118940264.
* Globoside <=> alpha-D-Galactosyl-(1->4)-beta-D-galactosyl-(1->4)-beta-D-glucosyl-(1<->1)-ceramide. alpha-D-Galactosyl-(1->4)-beta-D-galactosyl-(1->4)-beta-D-glucosyl-(1<->1)-ceramide + N-Acetyl-D-galactosamine <=> Globoside + H2O (R04184, EC 3.2.1.52). Catalysed by hexosaminidase: hexa, hexb, 110523365.
* alpha-D-Galactosyl-(1->4)-beta-D-galactosyl-(1->4)-beta-D-glucosyl-(1<->1)-ceramide <=> Lactosylceramide. alpha-D-Galactosyl-(1->4)-beta-D-galactosyl-(1->4)-beta-D-glucosyl-(1<->1)-ceramide + H2O <=> D-Galactose + Lactosylceramide (R03618, EC 3.2.1.22). Catalysed by alpha-galactosidase: gla.
* (2S,3S)-3-Hydroxy-2-methylbutanoyl-CoA <=> 2-Methylacetoacetyl-CoA. (2S,3S)-3-Hydroxy-2-methylbutanoyl-CoA + NAD+ <=> 2-Methylacetoacetyl-CoA + NADH + H+ (R04203, EC 1.1.1.178, 1.1.1.35). Catalysed by 3-hydroxyacyl-CoA dehydrogenase: 110497327, 110497328; enoyl-CoA hydratase / 3-hydroxyacyl-CoA dehydrogenase / 3,2-trans-enoyl-CoA isomerase: ehhadh; 3-hydroxyacyl-CoA dehydrogenase / 3-hydroxy-2-methylbutyryl-CoA dehydrogenase: hsd17b10 (110492729).
* (2S,3S)-3-Hydroxy-2-methylbutanoyl-CoA <=> 2-Methylbut-2-enoyl-CoA. (2S,3S)-3-Hydroxy-2-methylbutanoyl-CoA <=> 2-Methylbut-2-enoyl-CoA + H2O (R04204, EC 4.2.1.17). Catalysed by enoyl-CoA hydratase: echs1; enoyl-CoA hydratase / 3-hydroxyacyl-CoA dehydrogenase / 3,2-trans-enoyl-CoA isomerase: ehhadh; enoyl-CoA hydratase / long-chain 3-hydroxyacyl-CoA dehydrogenase: hadhab, 110505842.
* 2-Methylbut-2-enoyl-CoA <=> (S)-2-Methylbutanoyl-CoA. (S)-2-Methylbutanoyl-CoA + Acceptor <=> 2-Methylbut-2-enoyl-CoA + Reduced acceptor (R03172, EC 1.3.8.1, 1.3.8.5, 1.3.8.7). Catalysed by butyryl-CoA dehydrogenase: 110509620, acads; acyl-CoA dehydrogenase: acadm; short-chain 2-methylacyl-CoA dehydrogenase: acadsb, 110531877, 118966130.
* 2-Aminoethylphosphonate <=> CMP-2-aminoethylphosphonate. CTP + 2-Aminoethylphosphonate <=> Diphosphate + CMP-2-aminoethylphosphonate (R04247, EC 2.7.7.14). Catalysed by ethanolamine-phosphate cytidylyltransferase: pcyt2, 110487041, 110512124.
* CMP-2-aminoethylphosphonate <=> Diacylglyceryl-2-aminoethylphosphonate. CMP-2-aminoethylphosphonate + 1,2-Diacyl-sn-glycerol <=> CMP + Diacylglyceryl-2-aminoethylphosphonate (R04920, EC 2.7.8.1). Catalysed by ethanolaminephosphotransferase: selenoi; choline/ethanolamine phosphotransferase: 110491856, 110494040, 110528383, 110532197.
* trans-3-Hydroxy-L-proline <=> 1-Pyrroline-2-carboxylate. trans-3-Hydroxy-L-proline <=> 1-Pyrroline-2-carboxylate + H2O (R04374, EC 4.2.1.77). Catalysed by trans-L-3-hydroxyproline dehydratase: l3hypdh (110529713).
* 1-(1-Alkenyl)-sn-glycero-3-phosphoethanolamine <=> O-1-Alk-1-enyl-2-acyl-sn-glycero-3-phosphoethanolamine. Acyl-CoA + 1-(1-Alkenyl)-sn-glycero-3-phosphoethanolamine <=> CoA + O-1-Alk-1-enyl-2-acyl-sn-glycero-3-phosphoethanolamine (R04413, EC 2.3.1.121). Catalysed by lysophospholipid acyltransferase: 110500395, 110531500.
* O-1-Alk-1-enyl-2-acyl-sn-glycero-3-phosphoethanolamine <=> 1-Alkyl-2-acylglycerophosphoethanolamine. 1-Alkyl-2-acylglycerophosphoethanolamine + 2 Ferrocytochrome b5 + Oxygen + 2 H+ <=> O-1-Alk-1-enyl-2-acyl-sn-glycero-3-phosphoethanolamine + 2 Ferricytochrome b5 + 2 H2O (R04571, EC 1.14.19.77). Catalysed by plasmanylethanolamine desaturase: peds1b (110492131), peds1a (110494576).
* O-1-Alk-1-enyl-2-acyl-sn-glycero-3-phosphoethanolamine <=> 1-Alkenyl-2-acylglycerol. O-1-Alk-1-enyl-2-acyl-sn-glycero-3-phosphoethanolamine + CMP <=> 1-Alkenyl-2-acylglycerol + CDP-ethanolamine (R07384, EC 2.7.8.1). Catalysed by ethanolaminephosphotransferase: selenoi; choline/ethanolamine phosphotransferase: 110491856, 110494040, 110528383, 110532197.
* O-1-Alk-1-enyl-2-acyl-sn-glycero-3-phosphoethanolamine <=> 2-Acyl-1-(1-alkenyl)-sn-glycero-3-phosphate. O-1-Alk-1-enyl-2-acyl-sn-glycero-3-phosphoethanolamine + H2O <=> 2-Acyl-1-(1-alkenyl)-sn-glycero-3-phosphate + Ethanolamine (R07385, EC 3.1.4.4). Catalysed by phospholipase D1/2: 110495697, 110497071, 110533729, 110535397, 110537404; phospholipase D3/4: 110497973, 110503597, 110505482, 110507474.
* Phosphatidylinositol-3,4,5-trisphosphate <=> 1-Phosphatidyl-D-myo-inositol 4,5-bisphosphate. Phosphatidylinositol-3,4,5-trisphosphate + H2O <=> 1-Phosphatidyl-D-myo-inositol 4,5-bisphosphate + Orthophosphate (R04513, EC 3.1.3.67). Catalysed by phosphatidylinositol-3,4,5-trisphosphate 3-phosphatase and dual-specificity protein phosphatase PTEN: 110491376, 110498982, 110502469, 110528986.
* Phosphatidylinositol-3,4,5-trisphosphate <=> 1-Phosphatidyl-D-myo-inositol 4,5-bisphosphate. ATP + 1-Phosphatidyl-D-myo-inositol 4,5-bisphosphate <=> ADP + Phosphatidylinositol-3,4,5-trisphosphate (R04545, EC 2.7.1.153). Catalysed by phosphatidylinositol-4,5-bisphosphate 3-kinase catalytic subunit alpha/beta/delta: 110503149, 110507192, 110508222, pik3ca (110524465), 110530052, pik3cd (110532334), zgc:158659 (118942980); phosphatidylinositol-4,5-bisphosphate 3-kinase catalytic subunit gamma: 110490266, 110500208, si:rp71-17i16.5 (110532268).
* D-Galactosyl-N-acetyl-D-galactosaminyl-(N-acetylneuraminyl)-D-galactosyl-D-glucosylceramide <=> N-Acetyl-D-galactosaminyl-(N-acetylneuraminyl)-D-galactosyl-D-glucosylceramide. D-Galactosyl-N-acetyl-D-galactosaminyl-(N-acetylneuraminyl)-D-galactosyl-D-glucosylceramide + H2O <=> N-Acetyl-D-galactosaminyl-(N-acetylneuraminyl)-D-galactosyl-D-glucosylceramide + D-Galactose (R04633, EC 3.2.1.23). Catalysed by beta-galactosidase: glb1.
* N-Acetyl-D-galactosaminyl-(N-acetylneuraminyl)-D-galactosyl-D-glucosylceramide <=> GM3. N-Acetyl-D-galactosaminyl-(N-acetylneuraminyl)-D-galactosyl-D-glucosylceramide + H2O <=> GM3 + N-Acetyl-D-galactosamine (R04586, EC 3.2.1.52). Catalysed by hexosaminidase: hexa, hexb, 110523365.
* GM3 <=> Lactosylceramide. Lactosylceramide + N-Acetylneuraminate <=> GM3 + H2O (R03491, EC 3.2.1.18). Catalysed by sialidase-1: neu1, 110496100; sialidase-2/3/4: neu4, neu3.1, 110534041.
* 17alpha,21-Dihydroxy-5beta-pregnane-3,11,20-trione <=> Cortisone. 17alpha,21-Dihydroxy-5beta-pregnane-3,11,20-trione + NADP+ <=> Cortisone + NADPH + H+ (R02893, EC 1.3.1.3). Catalysed by 3-oxo-5-beta-steroid 4-dehydrogenase: 110493394.
* Dihydrocortisol <=> Cortisol. Dihydrocortisol + NADP+ <=> Cortisol + NADPH + H+ (R02841, EC 1.3.1.3). Catalysed by 3-oxo-5-beta-steroid 4-dehydrogenase: 110493394.
* 21-Deoxycortisol <=> 11beta-Hydroxyprogesterone. 21-Deoxycortisol + [Oxidized NADPH---hemoprotein reductase] + H2O <=> 11beta-Hydroxyprogesterone + [Reduced NADPH---hemoprotein reductase] + Oxygen (R04852, EC 1.14.14.19). Catalysed by steroid 17alpha-monooxygenase / 17alpha-hydroxyprogesterone deacetylase: cyp17a1, cyp17a2.
* 5-Hydroxyindoleacetaldehyde <=> 5-Hydroxyindoleacetate. 5-Hydroxyindoleacetaldehyde + NAD+ + H2O <=> 5-Hydroxyindoleacetate + H+ + NADH (R04903, EC 1.2.1.3). Catalysed by aldehyde dehydrogenase (NAD+): aldh3a2b, 110503243, 110503794, 110504740, 110508067, 110508068, aldh16a1, 110538859; aldehyde dehydrogenase family 9 member A1: aldh9a1a.1; aldehyde dehydrogenase family 7 member A1: aldh7a1.
* 5-Hydroxyindoleacetaldehyde <=> 5-Hydroxyindoleacetate. 5-Hydroxyindoleacetaldehyde + Oxygen + H2O <=> 5-Hydroxyindoleacetate + Hydrogen peroxide (R04904, EC 1.2.3.1). Catalysed by aldehyde oxidase: aox5, aox6.
* 5-Hydroxykynurenamine <=> 4,6-Dihydroxyquinoline. 5-Hydroxykynurenamine + H2O + Oxygen <=> 4,6-Dihydroxyquinoline + Ammonia + Hydrogen peroxide + H2O (R04908, EC 1.4.3.4). Catalysed by monoamine oxidase: 100136729, maoa, si:ch211-127i16.2.
* 5-Hydroxykynurenamine <=> 5-Hydroxykynurenine. 5-Hydroxykynurenamine + CO2 <=> 5-Hydroxykynurenine (R04909, EC 4.1.1.28). Catalysed by aromatic-L-amino-acid/L-tryptophan decarboxylase: 110485968, 110512870.
* Se-Methyl-L-selenocysteine <=> Methaneselenol. Se-Methyl-L-selenocysteine + H2O <=> Pyruvate + Ammonia + Methaneselenol (R09366, EC 4.4.1.1, 4.4.1.13). Catalysed by kynurenine---oxoglutarate transaminase / cysteine-S-conjugate beta-lyase / glutamine---phenylpyruvate transaminase: kyat1, kyat3.2; cystathionine gamma-lyase: 110498361, 110524183.
* L-Selenocystathionine <=> Selenohomocysteine. L-Selenocystathionine + H2O <=> Selenohomocysteine + Ammonia + Pyruvate (R04941, EC 4.4.1.13). Catalysed by kynurenine---oxoglutarate transaminase / cysteine-S-conjugate beta-lyase / glutamine---phenylpyruvate transaminase: kyat1, kyat3.2.
* Selenohomocysteine <=> L-Selenomethionine. Selenohomocysteine + 5-Methyltetrahydropteroyltri-L-glutamate <=> L-Selenomethionine + Tetrahydropteroyltri-L-glutamate (R09365, EC 2.1.1.13). Catalysed by 5-methyltetrahydrofolate--homocysteine methyltransferase: 110499554, mtr.
* L-Selenomethionine <=> Methaneselenol. L-Selenomethionine + H2O <=> Methaneselenol + Ammonia + 2-Oxobutanoate (R04770, EC 4.4.1.1). Catalysed by cystathionine gamma-lyase: 110498361, 110524183.
* L-Selenomethionine <=> Selenomethionyl-tRNA(Met). ATP + L-Selenomethionine + tRNA(Met) <=> AMP + Diphosphate + Selenomethionyl-tRNA(Met) (R04773, EC 6.1.1.10). Catalysed by methionyl-tRNA synthetase: mars2 (110488988), mars1 (110494778).
* D-Urobilinogen <=> Bilirubin beta-diglucuronide. Bilirubin beta-diglucuronide + 2 H2O + 3 Reduced acceptor <=> D-Urobilinogen + 2 D-Glucuronate + 3 Acceptor (R04979, EC 3.2.1.31). Catalysed by beta-glucuronidase: gusb, 110537844.
* GA1 <=> GA2. GA1 + H2O <=> GA2 + D-Galactose (R05112, EC 3.2.1.23). Catalysed by beta-galactosidase: glb1.
* GA2 <=> Lactosylceramide. GA2 + H2O <=> Lactosylceramide + N-Acetyl-D-galactosamine (R03492, EC 3.2.1.52). Catalysed by hexosaminidase: hexa, hexb, 110523365.
* trans-3-Chloroacrylic acid <=> trans-3-Chloroallyl aldehyde. trans-3-Chloroallyl aldehyde + H2O <=> trans-3-Chloroacrylic acid + 2 H+ (R05237, EC 1.2.1.3). Catalysed by aldehyde dehydrogenase (NAD+): aldh3a2b, 110503243, 110503794, 110504740, 110508067, 110508068, aldh16a1, 110538859.
* trans-3-Chloroallyl aldehyde <=> trans-3-Chloro-2-propene-1-ol. trans-3-Chloro-2-propene-1-ol + NAD+ <=> trans-3-Chloroallyl aldehyde + NADH + H+ (R05233, EC 1.1.1.1). Catalysed by S-(hydroxymethyl)glutathione dehydrogenase / alcohol dehydrogenase: 110488919, 110497793.
* cis-3-Chloroacrylic acid <=> cis-3-Chloroallyl aldehyde. cis-3-Chloroallyl aldehyde + H2O <=> cis-3-Chloroacrylic acid + 2 H+ (R05238, EC 1.2.1.3). Catalysed by aldehyde dehydrogenase (NAD+): aldh3a2b, 110503243, 110503794, 110504740, 110508067, 110508068, aldh16a1, 110538859.
* cis-3-Chloroallyl aldehyde <=> cis-3-Chloro-2-propene-1-ol. cis-3-Chloro-2-propene-1-ol + NAD+ <=> cis-3-Chloroallyl aldehyde + NADH + H+ (R05234, EC 1.1.1.1). Catalysed by S-(hydroxymethyl)glutathione dehydrogenase / alcohol dehydrogenase: 110488919, 110497793.
* Chloroacetic acid <=> Chloroacetaldehyde. Chloroacetaldehyde + NAD+ + H2O <=> Chloroacetic acid + NADH + H+ (R05286, EC 1.2.1.3). Catalysed by aldehyde dehydrogenase (NAD+): aldh3a2b, 110503243, 110503794, 110504740, 110508067, 110508068, aldh16a1, 110538859.
* cis-2-Chloro-4-carboxymethylenebut-2-en-1,4-olide <=> 2-Chloromaleylacetate. cis-2-Chloro-4-carboxymethylenebut-2-en-1,4-olide + H2O <=> 2-Chloromaleylacetate (R05511, EC 3.1.1.45). Catalysed by carboxymethylenebutenolidase: cmbl.
* Reduced riboflavin <=> Riboflavin. Reduced riboflavin + NADP+ <=> Riboflavin + NADPH + H+ (R05707, EC 1.5.1.30). Catalysed by biliverdin reductase / flavin reductase: 110503591, 110507468.
* 1-Phosphatidyl-1D-myo-inositol 3,5-bisphosphate <=> 1-Phosphatidyl-1D-myo-inositol 3-phosphate. ATP + 1-Phosphatidyl-1D-myo-inositol 3-phosphate <=> ADP + 1-Phosphatidyl-1D-myo-inositol 3,5-bisphosphate (R05802, EC 2.7.1.150). Catalysed by 1-phosphatidylinositol-3-phosphate 5-kinase: 110501832, 110520241.
* Sialyl-Tn antigen <=> Tn antigen. CMP-N-acetylneuraminate + Tn antigen <=> CMP + Sialyl-Tn antigen (R05911, EC 2.4.3.3). Catalysed by alpha-N-acetylgalactosaminide alpha-2,6-sialyltransferase (sialyltransferase 7A): 110488217, 110499425.
* GT1aalpha <=> GD1a. CMP-N-acetylneuraminate + GD1a <=> CMP + GT1aalpha (R05945). Catalysed by N-acetylgalactosaminide alpha-2,6-sialyltransferase (sialyltransferase 7F): 110509509, st6galnac6 (110523307).
* GQ1balpha <=> GT1b. CMP-N-acetylneuraminate + GT1b <=> CMP + GQ1balpha (R05951). Catalysed by N-acetylgalactosaminide alpha-2,6-sialyltransferase (sialyltransferase 7F): 110509509, st6galnac6.
* GD1a <=> GM1b. CMP-N-acetylneuraminate + GM1b <=> CMP + GD1a (R05959, EC 2.4.3.7). Catalysed by N-acetylgalactosaminide alpha-2,6-sialyltransferase (sialyltransferase 7C): st6galnac3; N-acetylgalactosaminide alpha-2,6-sialyltransferase (sialyltransferase 7D): st6galnac4; N-acetylgalactosaminide alpha-2,6-sialyltransferase (sialyltransferase 7F): 110509509, st6galnac6.
* Forssman antigen <=> Globoside. UDP-N-acetyl-D-galactosamine + Globoside <=> UDP + Forssman antigen (R05965, EC 2.4.1.88). Catalysed by globoside alpha-N-acetylgalactosaminyltransferase: 110486140, 110491256, 110493996, 110499918, 110507938, 110507939, 110510239, 110538060, 110538061, 118938868, 118938904, 118943004.
* Forssman antigen <=> Globoside. H2O + Forssman antigen <=> N-Acetyl-D-galactosamine + Globoside (R05966, EC 3.2.1.49). Catalysed by alpha-N-acetylgalactosaminidase: 110490166, 110529695.
* Sialyl-3-paragloboside <=> IV3NeuAc,III3Fuc-nLc4Cer. GDP-L-fucose + Sialyl-3-paragloboside <=> GDP + IV3NeuAc,III3Fuc-nLc4Cer (R06075, EC 2.4.1.-). Catalysed by galactoside alpha-1,3-fucosyltransferase 4: 110507285, 118944772; galactoside alpha-1,3-fucosyltransferase 7: 110509719, fut7 (110523510), 110525988, 110536648.
* Type IA glycolipid <=> IV2Fuc-Lc4Cer. UDP-N-acetyl-D-galactosamine + IV2Fuc-Lc4Cer <=> UDP + Type IA glycolipid (R06167, EC 2.4.1.40). Catalysed by histo-blood group ABO system transferase: 110525108.
* L-Allothreonine <=> Glycine. L-Allothreonine <=> Glycine + Acetaldehyde (R06171, EC 4.1.2.48). Catalysed by threonine aldolase: tha1.
* Type II A antigen <=> IV2Fuc-nLc4Cer. UDP-N-acetyl-D-galactosamine + IV2Fuc-nLc4Cer <=> UDP + Type II A antigen (R06187, EC 2.4.1.40). Catalysed by histo-blood group ABO system transferase: 110525108.
* Type IIIH glycolipid <=> Type IIIA glycolipid. UDP-N-acetyl-D-galactosamine + Type IIIH glycolipid <=> UDP + Type IIIA glycolipid (R06197, EC 2.4.1.40). Catalysed by histo-blood group ABO system transferase: 110525108.
* 20-HETE <=> Arachidonate. Arachidonate + [Reduced NADPH---hemoprotein reductase] + Oxygen <=> 20-HETE + [Oxidized NADPH---hemoprotein reductase] + H2O (R07041, EC 1.14.14.80). Catalysed by long-chain fatty acid omega-monooxygenase: 110497323, 110497324.
* 11H-14,15-EETA <=> 15(S)-HPETE. 15(S)-HPETE <=> 11H-14,15-EETA (R07043, EC 1.14.14.1). Catalysed by cytochrome P450 family 2 subfamily J: 110521776.
* 15(S)-HPETE <=> Arachidonate. Arachidonate + Oxygen <=> 15(S)-HPETE (R01593, EC 1.13.11.33). Catalysed by arachidonate 15-lipoxygenase (second type) / 8-lipoxygenase (S-type): 110497317, 110517354, 110534564.
* 15(S)-HPETE <=> (15S)-15-Hydroxy-5,8,11-cis-13-trans-eicosatetraenoate. 2 Glutathione + 15(S)-HPETE <=> Glutathione disulfide + (15S)-15-Hydroxy-5,8,11-cis-13-trans-eicosatetraenoate + H2O (R07035, EC 1.11.1.12). Catalysed by phospholipid-hydroperoxide glutathione peroxidase: gpx4a.
* 15(S)-HPETE <=> 15H-11,12-EETA (R07042, EC 1.14.14.1). Catalysed by cytochrome P450 family 2 subfamily J: 110521776.
* 15H-11,12-EETA <=> 11,12,15-THETA. 15H-11,12-EETA + H2O <=> 11,12,15-THETA (R07044, EC 1.14.14.1). Catalysed by cytochrome P450 family 2 subfamily J: 110521776.
* 11H-14,15-EETA <=> 11,14,15-THETA. 11H-14,15-EETA + H2O <=> 11,14,15-THETA (R07045, EC 1.14.14.1). Catalysed by cytochrome P450 family 2 subfamily J: 110521776.
* 19(S)-HETE <=> Arachidonate. Arachidonate + [Reduced NADPH---hemoprotein reductase] + Oxygen <=> 19(S)-HETE + [Oxidized NADPH---hemoprotein reductase] + H2O (R07046, EC 1.14.14.1, 1.14.14.80). Catalysed by cytochrome P450 family 2 subfamily J: 110521776; long-chain fatty acid omega-monooxygenase: 110497323, 110497324.
* 9(10)-EpOME <=> Linoleate. Linoleate + Oxygen + NADPH + H+ <=> 9(10)-EpOME + NADP+ + H2O (R07055, EC 1.14.14.1). Catalysed by cytochrome P450 family 2 subfamily J: 110521776; cytochrome P450 family 3 subfamily A: 110492562, 110511934, 110514644, 110514645, 110514797, 110518927, 118936632, 118940217, 118947742.
* 12(13)-EpOME <=> Linoleate. Linoleate + Oxygen + NADPH + H+ <=> 12(13)-EpOME + NADP+ + H2O (R07056, EC 1.14.14.1). Catalysed by cytochrome P450 family 2 subfamily J: 110521776; cytochrome P450 family 3 subfamily A: 110492562, 110511934, 110514644, 110514645, 110514797, 110518927, 118936632, 118940217, 118947742.
* 1-(1-Alkenyl)-sn-glycero-3-phosphoethanolamine <=> O-1-Alk-1-enyl-2-acyl-sn-glycero-3-phosphoethanolamine. O-1-Alk-1-enyl-2-acyl-sn-glycero-3-phosphoethanolamine + H2O <=> 1-(1-Alkenyl)-sn-glycero-3-phosphoethanolamine + Carboxylate (R07379, EC 3.1.1.4). Catalysed by secretory phospholipase A2: pla2g12a, 110485919, 110486311, pla2g12b, 110493650, 110503907, proca1, 110515973, pla2g1b, 110525547, 110525684, 110535920, pla2g3, 110538252, 118938417, 118945285; phospholipase B1, membrane-associated: 110498318, 110522516, si:dkey-177p2.18, 110529800; cytosolic phospholipase A2: 110502418, 110508865, pla2g4ab, 110528130, 110531617, 110532939; calcium-independent phospholipase A2: pla2g6, 110515366; HRAS-like suppressor 3: rarres3l, 110489059, 110504680, 110505920, 110509996, plaat1l.
* 1-(1-Alkenyl)-sn-glycero-3-phosphoethanolamine <=> 1-(1-Alkenyl)-sn-glycerol. 1-(1-Alkenyl)-sn-glycero-3-phosphoethanolamine + H2O <=> 1-(1-Alkenyl)-sn-glycerol + Ethanolamine phosphate (R07380, EC 3.1.4.-). Catalysed by ectonucleotide pyrophosphatase/phosphodiesterase family member 6: enpp6 (110504727).
* 1-(1-Alkenyl)-sn-glycero-3-phosphoethanolamine <=> 1-(1-Alkenyl)-sn-glycero-3-phosphate. 1-(1-Alkenyl)-sn-glycero-3-phosphoethanolamine + H2O <=> 1-(1-Alkenyl)-sn-glycero-3-phosphate + Ethanolamine (R07388, EC 3.1.4.39). Catalysed by ectonucleotide pyrophosphatase/phosphodiesterase family member 2: 110488321, enpp2l (110496256), enpp2 (110507037); lysophospholipase D: gdpd1 (110507351), 110521893, 110539097.
* 4-Fluoromuconolactone <=> 2-Maleylacetate. 4-Fluoromuconolactone + H2O <=> 2-Maleylacetate + Hydrofluoric acid (R08121, EC 3.1.1.45). Catalysed by carboxymethylenebutenolidase: cmbl.
* 9-cis-Retinol <=> 9-cis-Retinal. 9-cis-Retinol + NAD+ <=> 9-cis-Retinal + NADH + H+ (R08382, EC 1.1.1.315). Catalysed by 11-cis-retinol dehydrogenase / 3alpha-hydroxysteroid dehydrogenase: 110519410, 110529045.
* 9-cis-Retinal <=> 9-cis-Retinoic acid. 9-cis-Retinal + Oxygen + H2O <=> 9-cis-Retinoic acid + Hydrogen peroxide (R08384, EC 1.2.3.1). Catalysed by aldehyde oxidase: aox5, aox6.
* 9-cis-Retinal <=> 9-cis-Retinoic acid. 9-cis-Retinal + NAD+ + H2O <=> 9-cis-Retinoic acid + NADH + H+ (R08385, EC 1.2.1.36). Catalysed by retinal dehydrogenase: 110506179, 110506538, 110511357, aldh1a2, 110535799.
* 9-cis-Retinol <=> 9-cis-Retinal. 9-cis-Retinol + NADP+ <=> 9-cis-Retinal + NADPH + H+ (R08383, EC 1.1.1.-). Catalysed by dehydrogenase/reductase SDR family member 4: dhrs4; retinol dehydrogenase 12: crdh, 110489812, si:ch211-107o10.3, 110496285, 110498290, 110506003, 110518085, 110529132, 110534058, 110535265, zgc:112332, si:dkey-73n8.3.
* Allopregnanolone <=> 5alpha-Pregnane-3alpha,17alpha-diol-20-one. Allopregnanolone + [Reduced NADPH---hemoprotein reductase] + Oxygen <=> 5alpha-Pregnane-3alpha,17alpha-diol-20-one + [Oxidized NADPH---hemoprotein reductase] + H2O (R13213, EC 1.14.14.19). Catalysed by steroid 17alpha-monooxygenase / 17alpha-hydroxyprogesterone deacetylase: cyp17a1, cyp17a2.
* N-Acetyl-D-galactosamine <=> N-Acetyl-alpha-D-galactosamine 1-phosphate. N-Acetyl-D-galactosamine + ATP <=> N-Acetyl-alpha-D-galactosamine 1-phosphate + ADP (R08967, EC 2.7.1.157). Catalysed by N-acetylgalactosamine kinase: galk2 (110500811).
* Links Long-chain acyl-CoA and CoA. Long-chain acyl-CoA + H2O <=> Long-chain fatty acid + CoA (R09450, EC 3.1.2.2). Catalysed by acyl-coenzyme A thioesterase 1/2/4: 110486542, 110490217, 110494162, 110496001, 110521328, 110521330, 110522589, 110522739; acyl-coenzyme A thioesterase THEM4: them4 (110508333); acyl-coenzyme A thioesterase 7: acot7; acyl-coenzyme A thioesterase MBLAC2: 110525282, mblac2 (110535702).
